AGORA2 Escherichia sp TW09308: Glycerophospholipid metabolism (part 1 of 2)
Organism: Escherichia sp TW09308
189 reactions and 26 genes.

- 14-methyl-hexa-decanoyl-ACP + CoA ⇌ acyl carrier protein + fa12coa,Anteiso-C17:0 CoA Anteisoheptadecanoyl-CoA in the cytosol. 14-methyl-hexa-decanoyl-ACP[acyl-carrier-protein] transferase (EC 2.3.1.180), encoded by ESM_RS0107530. MetaNetX MNXR53361.
- 2-methylbutanoyl-CoA(4-) + acyl carrier protein ⇌ 2-methylbutanoyl-ACP,2-methylbutyryl-ACP + CoA in the cytosol. 2-methylbutanoyl-CoA[acyl-carrier-protein] transferase (EC 2.3.1.180), encoded by ESM_RS0107530. MetaNetX MNXR53357.
- 12-methyl-tetra-decanoyl-ACP + CoA ⇌ acyl carrier protein + fa4coa,Anteiso-C15:0 CoA Anteisopentadecanoyl-CoA in the cytosol. 12-methyl-tetra-decanoyl-ACP[acyl-carrier-protein] transferase (EC 2.3.1.180), encoded by ESM_RS0107530. MetaNetX MNXR53360.
- acyl carrier protein + isobutyryl-CoA(4-) ⇌ 2-methylpropionyl-ACP,isobutyryl-ACP + CoA in the cytosol. 2-methylpropionyl-CoA[acyl-carrier-protein] transferase (EC 2.3.1.180), encoded by ESM_RS0107530. MetaNetX MNXR53359.
- 14-methyl-pentadecanoyl-ACP + CoA ⇌ acyl carrier protein + fa6coa,Iso-C16:0 CoA Isohexadecanoyl-CoA in the cytosol. 14-methyl-pentadecanoyl-ACP[acyl-carrier-protein] transferase (EC 2.3.1.180), encoded by ESM_RS0107530. MetaNetX MNXR53365.
- 15-methyl-hexa-decanoyl-ACP + CoA ⇌ acyl carrier protein + fa11coa, Iso-C17:0 CoA Isoheptadecanoyl-CoA in the cytosol. 15-methyl-hexa-decanoyl-ACP[acyl-carrier-protein] transferase (EC 2.3.1.180), encoded by ESM_RS0107530. MetaNetX MNXR53363.
- 13-methyl-tetra-decanoyl-ACP + CoA ⇌ acyl carrier protein + fa3coa,Iso-C15:0 CoA Isopentadecanoyl-CoA in the cytosol. 13-methyl-tetra-decanoyl-ACP[acyl-carrier-protein] transferase (EC 2.3.1.180), encoded by ESM_RS0107530. MetaNetX MNXR53362.
- 12-methyl-tridecanoyl-ACP + CoA ⇌ acyl carrier protein + fa1coa,Iso-C14:0 CoA Isotetradecanoyl-CoA in the cytosol. 12-methyl-tridecanoyl-ACP[acyl-carrier-protein] transferase (EC 2.3.1.180), encoded by ESM_RS0107530. MetaNetX MNXR53364.
- acyl carrier protein + Isovaleryl-CoA ⇌ 3-methylbutanoyl-ACP,isovaleryl-ACP + CoA in the cytosol. 3-methylbutanoyl-CoA[acyl-carrier-protein] transferase (EC 2.3.1.180), encoded by ESM_RS0107530. MetaNetX MNXR53358.
- CoA + Palmitoyl-ACP (n-C16:0ACP) ⇌ acyl carrier protein + Palmitoyl-CoA (n-C16:0CoA) in the cytosol. hexadecanoyl-ACP[acyl-carrier-protein] transferase (EC 2.3.1.180), encoded by ESM_RS0107530. MetaNetX MNXR78083.
- CoA + Octadecanoyl-ACP (n-C18:0ACP) ⇌ acyl carrier protein + Stearoyl-CoA (n-C18:0CoA) in the cytosol. stearyl-ACP[acyl-carrier-protein] transferase (EC 2.3.1.180), encoded by ESM_RS0107530. MetaNetX MNXR53368.
- CoA + Myristoyl-ACP (n-C14:0ACP) ⇌ acyl carrier protein + Tetradecanoyl-CoA (n-C14:0CoA) in the cytosol. tetradecanoyl-ACP[acyl-carrier-protein] transferase (EC 2.3.1.180), encoded by ESM_RS0107530. MetaNetX MNXR53366.
- 1-tetradecanoyl-sn-glycerol 3-phosphate + Tetradecanoyl-CoA (n-C14:0CoA) → CoA + 1,2-ditetradecanoyl-sn-glycerol 3-phosphate in the cytosol. myristoyl-1-acylglycerol-3-phosphate O-acyltransferase (EC 2.3.1.51), encoded by ESM_RS0113840. MetaNetX MNXR94333.
- CTP + H+ + 1,2-ditetradecanoyl-sn-glycerol 3-phosphate → CDP-1,2-ditetradecanoylglycerol + Diphosphate in the cytosol. CDP-diacylglycerol synthetase (n-C14:0) (EC 2.7.7.41), encoded by ESM_RS0110540. MetaNetX MNXR82152.
- CDP-1,2-ditetradecanoylglycerol + H2O → CMP + 2 H+ + 1,2-ditetradecanoyl-sn-glycerol 3-phosphate in the cytosol. CDP-Diacylglycerol pyrophostatase (n-C14:0) (EC 3.6.1.26), encoded by ESM_RS0104330. MetaNetX MNXR81884.
- CDP-1,2-ditetradecanoylglycerol + Glycerol 3-phosphate → CMP + H+ + Phosphatidylglycerophosphate (ditetradecanoyl, n-C14:0) in the cytosol. Phosphatidylglycerol synthase (n-C14:0) (EC 2.7.8.5), encoded by ESM_RS0100580. MetaNetX MNXR69693.
- H2O + Phosphatidylglycerophosphate (ditetradecanoyl, n-C14:0) → Phosphatidylglycerol (ditetradecanoyl, n-C14:0) + phosphate in the cytosol. phosphatidylglycerol phosphate phosphatase (n-C14:0) (EC 3.1.3.27), encoded by ESM_RS0109490. MetaNetX MNXR94243.
- 2 Phosphatidylglycerol (ditetradecanoyl, n-C14:0) ⇌ cardiolipin (tetratetradecanoyl, n-C14:0) + Glycerol in the cytosol. myristoyl-cardiolipin synthase (EC 2.7.8.-), encoded by ESM_RS0118475 or ESM_RS0109330. MetaNetX MNXR94338.
- 2 Phosphatidylglycerol (dihexadecanoyl, n-C16:0) ⇌ cardiolipin (tetrahexadecanoyl, n-C16:0) + Glycerol in the cytosol. palmitoyl-cardiolipin synthase (EC 2.7.8.-), encoded by ESM_RS0109330 or ESM_RS0118475. MetaNetX MNXR80553.
- 2 Phosphatidylglycerol (dioctadecanoyl, n-C18:0) ⇌ cardiolipin (tetraoctadecanoyl, n-C18:0) + Glycerol in the cytosol. stearoyl-cardiolipin synthase (EC 2.7.8.-), encoded by ESM_RS0118475 or ESM_RS0109330. MetaNetX MNXR80555.
- 2 Phosphatidylglycerol (12-methyl-tetradecanoyl, anteiso-C15) ⇌ cardiolipin (12-methyl-tetradecanoyl, anteiso-C15) + Glycerol in the cytosol. anteisopentadecanoyl-cardiolipin synthase (EC 2.7.8.-), encoded by ESM_RS0118475 or ESM_RS0109330. MetaNetX MNXR80560.
- 2 Phosphatidylglycerol (14-methyl-hexadecanoyl, anteiso-C17) ⇌ cardiolipin (14-methyl-hexadecanoyl, anteiso-C17) + Glycerol in the cytosol. anteisoheptadecanoyl-cardiolipin synthase (EC 2.7.8.-), encoded by ESM_RS0118475 or ESM_RS0109330. MetaNetX MNXR80557.
- 2 Phosphatidylglycerol (12-methyltridecanoyl, iso-C14) ⇌ cardiolipin (12-methyl-tridecanoyl, iso-C14) + Glycerol in the cytosol. isotetradecanoyl-cardiolipin synthase (EC 2.7.8.-), encoded by ESM_RS0109330 or ESM_RS0118475. MetaNetX MNXR80558.
- 2 Phosphatidylglycerol (13-methyltetradecanoyl, iso-C15) ⇌ cardiolipin (13-methyl-tetradecanoyl, iso-C15) + Glycerol in the cytosol. isopentadecanoyl-cardiolipin synthase (EC 2.7.8.-), encoded by ESM_RS0118475 or ESM_RS0109330. MetaNetX MNXR80559.
- 2 Phosphatidylglycerol (14-methylpentadecanoyl, iso-C16) ⇌ cardiolipin (14-methyl-pentadecanoyl, iso-C16) + Glycerol in the cytosol. isohexadecanoyl-cardiolipin synthase (EC 2.7.8.-), encoded by ESM_RS0109330 or ESM_RS0118475. MetaNetX MNXR80561.
- 2 Phosphatidylglycerol (15-methyl-hexadecanoyl, iso-C17) ⇌ cardiolipin (15-methyl-hexadecanoyl, iso-C17) + Glycerol in the cytosol. isoheptadecanoyl-cardiolipin synthase (EC 2.7.8.-), encoded by ESM_RS0118475 or ESM_RS0109330. MetaNetX MNXR80556.
- Glycerol + NAD+ → glycerone + H+ + NADH in the cytosol. Glycerol dehydrogenase (EC 1.1.1.6), encoded by ESM_RS0120985 or ESM_RS0104505 or ESM_RS0111825. MetaNetX MNXR69172.
- ATP + Glycerol → ADP + Glycerol 3-phosphate + H+ in the cytosol. Glycerol Kinase (EC 2.7.1.30), encoded by ESM_RS0104370. Rhea 21647; KEGG R00847; MetaNetX MNXR100348.
- Dodecanoyl-ACP (n-C12:0ACP) + Glycerol 3-phosphate → 1-acyl-sn-glycerol 3-phosphate(2-) + acyl carrier protein in the cytosol. glycerol-3-phosphate acyltransferase (C12:0) (EC 2.3.1.15), encoded by ESM_RS0108605 or (ESM_RS0107520 and ESM_RS0114045). MetaNetX MNXR55513.
- 1-acyl-sn-glycerol 3-phosphate(2-) + Dodecanoyl-ACP (n-C12:0ACP) → acyl carrier protein + 1,2-didodecanoyl-sn-glycerol 3-phosphate in the cytosol. 1-tetradecanoyl-sn-glycerol 3-phosphate O-acyltransferase (n-C12:0) (EC 2.3.1.51), encoded by ESM_RS0113840. MetaNetX MNXR68311.
- CTP + H+ + 1,2-didodecanoyl-sn-glycerol 3-phosphate → CDP-1,2-didodecanoylglycerol + Diphosphate in the cytosol. CDP-diacylglycerol synthetase (n-C12:0) (EC 2.7.7.41), encoded by ESM_RS0110540. MetaNetX MNXR68647.
- CDP-1,2-didodecanoylglycerol + H2O → CMP + 2 H+ + 1,2-didodecanoyl-sn-glycerol 3-phosphate in the cytosol. CDP-Diacylglycerol pyrophostatase (n-C12:0) (EC 3.6.1.26), encoded by ESM_RS0104330. MetaNetX MNXR68488.
- CDP-1,2-didodecanoylglycerol + Glycerol 3-phosphate → CMP + H+ + Phosphatidylglycerophosphate (didodecanoyl, n-C12:0) in the cytosol. Phosphatidylglycerol synthase (n-C12:0) (EC 2.7.8.5), encoded by ESM_RS0100580. MetaNetX MNXR69692.
- H2O + Phosphatidylglycerophosphate (didodecanoyl, n-C12:0) → Phosphatidylglycerol (didodecanoyl, n-C12:0) + phosphate in the cytosol. phosphatidylglycerol phosphate phosphatase (n-C14:0) (EC 3.1.3.27), encoded by ESM_RS0109490. MetaNetX MNXR69680.
- CDP-1,2-didodecanoylglycerol + L-serine → CMP + H+ + phosphatidylserine (didodecanoyl, n-C12:0) in the cytosol. Phosphatidylserine syntase (n-C12:0) (EC 2.7.8.8), encoded by ESM_RS0112175. MetaNetX MNXR69812.
- H+ + phosphatidylserine (didodecanoyl, n-C12:0) → CO2 + phosphatidylethanolamine (didodecanoyl, n-C12:0) in the cytosol. Phosphatidylserine decarboxylase (n-C12:0) (EC 4.1.1.65), encoded by ESM_RS0103230. MetaNetX MNXR84034.
- 1-acyl-sn-glycerol 3-phosphate(2-) + H2O → laurate + Glycerol 3-phosphate + H+ in the cytosol. Lysophospholipase L1 (2-acylglycerophosphotidate, n-C12:0) (EC 3.1.1.5), encoded by ESM_RS0108110. MetaNetX MNXR3269.
- Glycerol 3-phosphate + Myristoyl-ACP (n-C14:0ACP) → 1-tetradecanoyl-sn-glycerol 3-phosphate + acyl carrier protein in the cytosol. glycerol-3-phosphate acyltransferase (C14:0) (EC 2.3.1.15), encoded by ESM_RS0108605 or (ESM_RS0107520 and ESM_RS0114045). MetaNetX MNXR69065.
- 1-tetradecanoyl-sn-glycerol 3-phosphate + Myristoyl-ACP (n-C14:0ACP) → acyl carrier protein + 1,2-ditetradecanoyl-sn-glycerol 3-phosphate in the cytosol. 1-tetradecanoyl-sn-glycerol 3-phosphate O-acyltransferase (n-C14:0) (EC 2.3.1.51), encoded by ESM_RS0113840. MetaNetX MNXR81582.
- 1-tetradecanoyl-sn-glycerol 3-phosphate + H2O → Glycerol 3-phosphate + H+ + tetradecanoate (n-C14:0) in the cytosol. Lysophospholipase L1 (2-acylglycerophosphotidate, n-C14:0) (EC 3.1.1.5), encoded by ESM_RS0108110. MetaNetX MNXR3270.
- Glycerol 3-phosphate + cis-tetradec-7-enoyl-[acyl-carrier protein] (n-C14:1) → 1-tetradec-7-enoyl-sn-glycerol 3-phosphate + acyl carrier protein in the cytosol. glycerol-3-phosphate acyltransferase (C14:1) (EC 2.3.1.15), encoded by ESM_RS0108605 or (ESM_RS0114045 and ESM_RS0107520). MetaNetX MNXR69066.
- 1-tetradec-7-enoyl-sn-glycerol 3-phosphate + cis-tetradec-7-enoyl-[acyl-carrier protein] (n-C14:1) → acyl carrier protein + 1,2-ditetradec-7-enoyl-sn-glycerol 3-phosphate in the cytosol. 1-tetradec-7-enoyl-sn-glycerol 3-phosphate O-acyltransferase (n-C14:1) (EC 2.3.1.51), encoded by ESM_RS0113840. MetaNetX MNXR68313.
- CTP + H+ + 1,2-ditetradec-7-enoyl-sn-glycerol 3-phosphate → CDP-1,2-ditetradec-7-enoylglycerol + Diphosphate in the cytosol. CDP-diacylglycerol synthetase (n-C14:1) (EC 2.7.7.41), encoded by ESM_RS0110540. MetaNetX MNXR68649.
- CDP-1,2-ditetradec-7-enoylglycerol + H2O → CMP + 2 H+ + 1,2-ditetradec-7-enoyl-sn-glycerol 3-phosphate in the cytosol. CDP-Diacylglycerol pyrophostatase (n-C14:1) (EC 3.6.1.26), encoded by ESM_RS0104330. MetaNetX MNXR68490.
- CDP-1,2-ditetradec-7-enoylglycerol + Glycerol 3-phosphate → CMP + H+ + Phosphatidylglycerophosphate (ditetradec-7-enoyl, n-C14:1) in the cytosol. Phosphatidylglycerol synthase (n-C14:1) (EC 2.7.8.5), encoded by ESM_RS0100580. MetaNetX MNXR69694.
- H2O + Phosphatidylglycerophosphate (ditetradec-7-enoyl, n-C14:1) → Phosphatidylglycerol (ditetradec-7-enoyl, n-C14:1) + phosphate in the cytosol. phosphatidylglycerol phosphate phosphatase (n-C14:1) (EC 3.1.3.27), encoded by ESM_RS0109490. MetaNetX MNXR94244.
- CDP-1,2-ditetradec-7-enoylglycerol + L-serine → CMP + H+ + phosphatidylserine (ditetradec-7-enoyl, n-C14:1) in the cytosol. Phosphatidylserine syntase (n-C14:1) (EC 2.7.8.8), encoded by ESM_RS0112175. MetaNetX MNXR69814.
- H+ + phosphatidylserine (ditetradec-7-enoyl, n-C14:1) → CO2 + phosphatidylethanolamine (ditetradec-7-enoyl, n-C14:1) in the cytosol. Phosphatidylserine decarboxylase (n-C14:1) (EC 4.1.1.65), encoded by ESM_RS0103230. MetaNetX MNXR94266.
- 1-tetradec-7-enoyl-sn-glycerol 3-phosphate + H2O → Glycerol 3-phosphate + H+ + tetradecenoate (n-C14:1) in the cytosol. Lysophospholipase L1 (2-acylglycerophosphotidate, n-C14:1) (EC 3.1.1.5), encoded by ESM_RS0108110. MetaNetX MNXR69333.
- Glycerol 3-phosphate + Palmitoyl-ACP (n-C16:0ACP) → 1-hexadecanoyl-sn-glycerol 3-phosphate + acyl carrier protein in the cytosol. glycerol-3-phosphate acyltransferase (C16:0) (EC 2.3.1.15), encoded by ESM_RS0108605 or (ESM_RS0107520 and ESM_RS0114045). MetaNetX MNXR69067.
- 1-hexadecanoyl-sn-glycerol 3-phosphate + Palmitoyl-CoA (n-C16:0CoA) → CoA + 1,2-dihexadecanoyl-sn-glycerol 3-phosphate in the cytosol. palmitoyl-1-acylglycerol-3-phosphate O-acyltransferase (EC 2.3.1.51), encoded by ESM_RS0113840. MetaNetX MNXR94332.
- CTP + H+ + 1,2-dihexadecanoyl-sn-glycerol 3-phosphate → CDP-1,2-dihexadecanoylglycerol + Diphosphate in the cytosol. CDP-diacylglycerol synthetase (n-C16:0) (EC 2.7.7.41), encoded by ESM_RS0110540. MetaNetX MNXR82153.
- CDP-1,2-dihexadecanoylglycerol + H2O → CMP + 2 H+ + 1,2-dihexadecanoyl-sn-glycerol 3-phosphate in the cytosol. CDP-Diacylglycerol pyrophostatase (n-C16:0) (EC 3.6.1.26), encoded by ESM_RS0104330. MetaNetX MNXR81885.
- CDP-1,2-dihexadecanoylglycerol + Glycerol 3-phosphate → CMP + H+ + Phosphatidylglycerophosphate (dihexadecanoyl, n-C16:0) in the cytosol. Phosphatidylglycerol synthase (n-C16:0) (EC 2.7.8.5), encoded by ESM_RS0100580. MetaNetX MNXR69695.
- H2O + Phosphatidylglycerophosphate (dihexadecanoyl, n-C16:0) → Phosphatidylglycerol (dihexadecanoyl, n-C16:0) + phosphate in the cytosol. phosphatidylglycerol phosphate phosphatase (n-C16:0) (EC 3.1.3.27), encoded by ESM_RS0109490. MetaNetX MNXR69683.
- CDP-1,2-dihexadecanoylglycerol + L-serine → CMP + H+ + phosphatidylserine (dihexadecanoyl, n-C16:0) in the cytosol. Phosphatidylserine syntase (n-C16:0) (EC 2.7.8.8), encoded by ESM_RS0112175. MetaNetX MNXR69815.
- H+ + phosphatidylserine (dihexadecanoyl, n-C16:0) → CO2 + phosphatidylethanolamine (dihexadecanoyl, n-C16:0) in the cytosol. Phosphatidylserine decarboxylase (n-C16:0) (EC 4.1.1.65), encoded by ESM_RS0103230. MetaNetX MNXR69804.
- 1-hexadecanoyl-sn-glycerol 3-phosphate + Palmitoyl-ACP (n-C16:0ACP) → acyl carrier protein + 1,2-dihexadecanoyl-sn-glycerol 3-phosphate in the cytosol. 1-hexadecanoyl-sn-glycerol 3-phosphate O-acyltransferase (n-C16:0) (EC 2.3.1.51), encoded by ESM_RS0113840. MetaNetX MNXR81583.
- 1-hexadecanoyl-sn-glycerol 3-phosphate + H2O → Glycerol 3-phosphate + H+ + Hexadecanoate (n-C16:0) in the cytosol. Lysophospholipase L1 (2-acylglycerophosphotidate, n-C16:0) (EC 3.1.1.5), encoded by ESM_RS0108110. MetaNetX MNXR69334.
- Glycerol 3-phosphate + cis-hexadec-9-enoyl-[acyl-carrier protein] (n-C16:1) → 1-hexadec-9-enoyl-sn-glycerol 3-phosphate + acyl carrier protein in the cytosol. glycerol-3-phosphate acyltransferase (C16:1) (EC 2.3.1.15), encoded by ESM_RS0108605 or (ESM_RS0114045 and ESM_RS0107520). MetaNetX MNXR82925.
- 1-hexadec-9-enoyl-sn-glycerol 3-phosphate + cis-hexadec-9-enoyl-[acyl-carrier protein] (n-C16:1) → acyl carrier protein + 1,2-dihexadec-9-enoyl-sn-glycerol 3-phosphate in the cytosol. 1-hexadec-7-enoyl-sn-glycerol 3-phosphate O-acyltransferase (n-C16:1) (EC 2.3.1.51), encoded by ESM_RS0113840. MetaNetX MNXR81585.
- CTP + H+ + 1,2-dihexadec-9-enoyl-sn-glycerol 3-phosphate → CDP-1,2-dihexadec-9-enoylglycerol + Diphosphate in the cytosol. CDP-diacylglycerol synthetase (n-C16:1) (EC 2.7.7.41), encoded by ESM_RS0110540. MetaNetX MNXR68652.
- CDP-1,2-dihexadec-9-enoylglycerol + H2O → CMP + 2 H+ + 1,2-dihexadec-9-enoyl-sn-glycerol 3-phosphate in the cytosol. CDP-Diacylglycerol pyrophostatase (n-C16:1) (EC 3.6.1.26), encoded by ESM_RS0104330. MetaNetX MNXR68493.
- CDP-1,2-dihexadec-9-enoylglycerol + Glycerol 3-phosphate → CMP + H+ + Phosphatidylglycerophosphate (dihexadec-9-enoyl, n-C16:1) in the cytosol. Phosphatidylglycerol synthase (n-C16:1) (EC 2.7.8.5), encoded by ESM_RS0100580. MetaNetX MNXR69697.
- H2O + Phosphatidylglycerophosphate (dihexadec-9-enoyl, n-C16:1) → Phosphatidylglycerol (dihexadec-9-enoyl, n-C16:1) + phosphate in the cytosol. phosphatidylglycerol phosphate phosphatase (n-C16:1) (EC 3.1.3.27), encoded by ESM_RS0109490. MetaNetX MNXR69685.
- CDP-1,2-dihexadec-9-enoylglycerol + L-serine → CMP + H+ + phosphatidylserine (dihexadec-9-enoyl, n-C16:1) in the cytosol. Phosphatidylserine syntase (n-C16:1) (EC 2.7.8.8), encoded by ESM_RS0112175. MetaNetX MNXR69816.
- H+ + phosphatidylserine (dihexadec-9-enoyl, n-C16:1) → CO2 + phosphatidylethanolamine (dihexadec-9enoyl, n-C16:1) in the cytosol. Phosphatidylserine decarboxylase (n-C16:1) (EC 4.1.1.65), encoded by ESM_RS0103230. MetaNetX MNXR84036.
- 1-hexadec-9-enoyl-sn-glycerol 3-phosphate + H2O → Glycerol 3-phosphate + H+ + Hexadecenoate (n-C16:1) in the cytosol. Lysophospholipase L1 (2-acylglycerophosphotidate, n-C16:1) (EC 3.1.1.5), encoded by ESM_RS0108110. MetaNetX MNXR80380.
- Glycerol 3-phosphate + Octadecanoyl-ACP (n-C18:0ACP) → 1-octadecanoyl-sn-glycerol 3-phosphate + acyl carrier protein in the cytosol. glycerol-3-phosphate acyltransferase (C18:0) (EC 2.3.1.15), encoded by ESM_RS0108605 or (ESM_RS0107520 and ESM_RS0114045). MetaNetX MNXR82926.
- 1-octadecanoyl-sn-glycerol 3-phosphate + Stearoyl-CoA (n-C18:0CoA) → CoA + 1,2-dioctadecanoyl-sn-glycerol 3-phosphate in the cytosol. stearoyl-1-acylglycerol-3-phosphate O-acyltransferase (EC 2.3.1.51), encoded by ESM_RS0113840. MetaNetX MNXR94334.
- CTP + H+ + 1,2-dioctadecanoyl-sn-glycerol 3-phosphate → CDP-1,2-dioctadecanoylglycerol + Diphosphate in the cytosol. CDP-diacylglycerol synthetase (n-C18:0) (EC 2.7.7.41), encoded by ESM_RS0110540. MetaNetX MNXR82154.
- CDP-1,2-dioctadecanoylglycerol + H2O → CMP + 2 H+ + 1,2-dioctadecanoyl-sn-glycerol 3-phosphate in the cytosol. CDP-Diacylglycerol pyrophostatase (n-C18:0) (EC 3.6.1.26), encoded by ESM_RS0104330. MetaNetX MNXR81886.
- CDP-1,2-dioctadecanoylglycerol + Glycerol 3-phosphate → CMP + H+ + Phosphatidylglycerophosphate (dioctadecanoyl, n-C18:0) in the cytosol. Phosphatidylglycerol synthase (n-C18:0) (EC 2.7.8.5), encoded by ESM_RS0100580. MetaNetX MNXR69698.
- H2O + Phosphatidylglycerophosphate (dioctadecanoyl, n-C18:0) → Phosphatidylglycerol (dioctadecanoyl, n-C18:0) + phosphate in the cytosol. phosphatidylglycerol phosphate phosphatase (n-C18:0) (EC 3.1.3.27), encoded by ESM_RS0109490. MetaNetX MNXR69686.
- CDP-1,2-dioctadecanoylglycerol + L-serine → CMP + H+ + phosphatidylserine (dioctadecanoyl, n-C18:0) in the cytosol. Phosphatidylserine syntase (n-C18:0) (EC 2.7.8.8), encoded by ESM_RS0112175. MetaNetX MNXR69817.
- H+ + phosphatidylserine (dioctadecanoyl, n-C18:0) → CO2 + phosphatidylethanolamine (dioctadecanoyl, n-C18:0) in the cytosol. Phosphatidylserine decarboxylase (n-C18:0) (EC 4.1.1.65), encoded by ESM_RS0103230. MetaNetX MNXR69806.
- 1-octadecanoyl-sn-glycerol 3-phosphate + Octadecanoyl-ACP (n-C18:0ACP) → acyl carrier protein + 1,2-dioctadecanoyl-sn-glycerol 3-phosphate in the cytosol. 1-octadecanoyl-sn-glycerol 3-phosphate O-acyltransferase (n-C18:0) (EC 2.3.1.51), encoded by ESM_RS0113840. MetaNetX MNXR81586.
- 1-octadecanoyl-sn-glycerol 3-phosphate + H2O → Glycerol 3-phosphate + H+ + octadecanoate (n-C18:0) in the cytosol. Lysophospholipase L1 (2-acylglycerophosphotidate, n-C18:0) (EC 3.1.1.5), encoded by ESM_RS0108110. MetaNetX MNXR69336.
- Glycerol 3-phosphate + cis-octadec-11-enoyl-[acyl-carrier protein] (n-C18:1) → 1-octadec-11-enoyl-sn-glycerol 3-phosphate + acyl carrier protein in the cytosol. glycerol-3-phosphate acyltransferase (C18:1) (EC 2.3.1.15), encoded by ESM_RS0108605 or (ESM_RS0114045 and ESM_RS0107520). MetaNetX MNXR82928.
- 1-octadec-11-enoyl-sn-glycerol 3-phosphate + cis-octadec-11-enoyl-[acyl-carrier protein] (n-C18:1) → acyl carrier protein + 1,2-dioctadec-11-enoyl-sn-glycerol 3-phosphate in the cytosol. 1-octadec-7-enoyl-sn-glycerol 3-phosphate O-acyltransferase (n-C18:1) (EC 2.3.1.51), encoded by ESM_RS0113840. MetaNetX MNXR81588.
- CTP + H+ + 1,2-dioctadec-11-enoyl-sn-glycerol 3-phosphate → CDP-1,2-dioctadec-11-enoylglycerol + Diphosphate in the cytosol. CDP-diacylglycerol synthetase (n-C18:1) (EC 2.7.7.41), encoded by ESM_RS0110540. MetaNetX MNXR68654.
- CDP-1,2-dioctadec-11-enoylglycerol + H2O → CMP + 2 H+ + 1,2-dioctadec-11-enoyl-sn-glycerol 3-phosphate in the cytosol. CDP-Diacylglycerol pyrophostatase (n-C18:1) (EC 3.6.1.26), encoded by ESM_RS0104330. MetaNetX MNXR68495.
- CDP-1,2-dioctadec-11-enoylglycerol + Glycerol 3-phosphate → CMP + H+ + Phosphatidylglycerophosphate (dioctadec-11-enoyl, n-C18:1) in the cytosol. Phosphatidylglycerol synthase (n-C18:1) (EC 2.7.8.5), encoded by ESM_RS0100580. MetaNetX MNXR69699.
- H2O + Phosphatidylglycerophosphate (dioctadec-11-enoyl, n-C18:1) → Phosphatidylglycerol (dioctadec-11-enoyl, n-C18:1) + phosphate in the cytosol. phosphatidylglycerol phosphate phosphatase (n-C18:1) (EC 3.1.3.27), encoded by ESM_RS0109490. MetaNetX MNXR69687.
- CDP-1,2-dioctadec-11-enoylglycerol + L-serine → CMP + H+ + phosphatidylserine (dioctadec-11-enoyl, n-C18:1) in the cytosol. Phosphatidylserine syntase (n-C18:1) (EC 2.7.8.8), encoded by ESM_RS0112175. MetaNetX MNXR69818.
- H+ + phosphatidylserine (dioctadec-11-enoyl, n-C18:1) → CO2 + phosphatidylethanolamine (dioctadec-11-enoyl, n-C18:1) in the cytosol. Phosphatidylserine decarboxylase (n-C18:1) (EC 4.1.1.65), encoded by ESM_RS0103230. MetaNetX MNXR69807.
- 1-octadec-11-enoyl-sn-glycerol 3-phosphate + H2O → Glycerol 3-phosphate + H+ + octadecenoate (n-C18:1) in the cytosol. Lysophospholipase L1 (2-acylglycerophosphotidate, n-C18:1) (EC 3.1.1.5), encoded by ESM_RS0108110. MetaNetX MNXR69337.
- fa4coa,Anteiso-C15:0 CoA Anteisopentadecanoyl-CoA + Glycerol 3-phosphate + H+ → 1-anteisopentadecanoyl-sn-glycerol 3-phosphate (12-methyl-tetradecanoyl, anteiso-C15) + CoA in the cytosol. anteisopentadecanoyl-glycerol-3-phosphate O-acyltransferase (EC 2.3.1.15), encoded by ESM_RS0108605 or (ESM_RS0114045 and ESM_RS0107520). MetaNetX MNXR28666.
- 1-anteisopentadecanoyl-sn-glycerol 3-phosphate (12-methyl-tetradecanoyl, anteiso-C15) + fa4coa,Anteiso-C15:0 CoA Anteisopentadecanoyl-CoA → CoA + H+ + 1,2-dianteisopentadecanoyl-sn-glycerol 3-phosphate (12-methyl-tetradecanoyl, anteiso-C15) in the cytosol. anteisopentadecanoyl-1-acylglycerol-3-phosphate O-acyltransferase (EC 2.3.1.51), encoded by ESM_RS0113840. MetaNetX MNXR28675.
- CTP + H+ + 1,2-dianteisopentadecanoyl-sn-glycerol 3-phosphate (12-methyl-tetradecanoyl, anteiso-C15) → CDP-1,2-dianteisopentadecanoylglycerol (12-methyl-tetradecanoyl, anteiso-C15) + Diphosphate in the cytosol. anteisopentadecanoyl-phosphatidate cytidylyltransferase (EC 2.7.7.41), encoded by ESM_RS0110540. MetaNetX MNXR80505.
- CDP-1,2-dianteisopentadecanoylglycerol (12-methyl-tetradecanoyl, anteiso-C15) + Glycerol 3-phosphate → CMP + H+ + Phosphatidylglycerophosphate (12-methyl-tetradecanoyl, anteiso-C15) in the cytosol. anteisopentadecanoyl-CDPdiacylglycerolsn-glycerol-3-phosphate 3-phosphatidyltransferase (EC 2.7.8.5), encoded by ESM_RS0100580. MetaNetX MNXR28720.
- H2O + Phosphatidylglycerophosphate (12-methyl-tetradecanoyl, anteiso-C15) → Phosphatidylglycerol (12-methyl-tetradecanoyl, anteiso-C15) + phosphate in the cytosol. anteisopentadecanoyl-Phosphatidylglycerophosphate phosphohydrolase (EC 3.1.3.27), encoded by ESM_RS0109490. MetaNetX MNXR28726.
- CDP-1,2-dianteisopentadecanoylglycerol (12-methyl-tetradecanoyl, anteiso-C15) + L-serine → CMP + H+ + Phosphatidylserine (12-methyl-tetradecanoyl, anteiso-C15) in the cytosol. anteisopentadecanoyl-CDPdiacylglycerol-serine O-phosphatidyltransferase (EC 2.7.8.8), encoded by ESM_RS0112175. MetaNetX MNXR28687.
- H+ + Phosphatidylserine (12-methyl-tetradecanoyl, anteiso-C15) → CO2 + Phosphatidylethanolamine (12-methyl-tetradecanoyl, anteiso-C15) in the cytosol. anteisopentadecanoyl-phosphatidylserine decarboxylase (EC 4.1.1.65), encoded by ESM_RS0103230. MetaNetX MNXR28693.
- fa12coa,Anteiso-C17:0 CoA Anteisoheptadecanoyl-CoA + Glycerol 3-phosphate → 1-anteisoheptadecanoyl-sn-glycerol 3-phosphate (14-methyl-hexadecanoyl, anteiso-C17) + CoA in the cytosol. anteisoheptadecanoyl-glycerol-3-phosphate O-acyltransferase (EC 2.3.1.15), encoded by ESM_RS0108605 or (ESM_RS0107520 and ESM_RS0114045). MetaNetX MNXR28663.
- 1-anteisoheptadecanoyl-sn-glycerol 3-phosphate (14-methyl-hexadecanoyl, anteiso-C17) + fa12coa,Anteiso-C17:0 CoA Anteisoheptadecanoyl-CoA → CoA + 1,2-dianteisoheptadecanoyl-sn-glycerol 3-phosphate (14-methyl-hexadecanoyl, anteiso-C17) in the cytosol. anteisoheptadecanoyl-1-acylglycerol-3-phosphate O-acyltransferase (EC 2.3.1.51), encoded by ESM_RS0113840. MetaNetX MNXR28671.
- CTP + H+ + 1,2-dianteisoheptadecanoyl-sn-glycerol 3-phosphate (14-methyl-hexadecanoyl, anteiso-C17) → CDP-1,2-dianteisoheptadecanoylglycerol (14-methyl-hexadecanoyl, anteiso-C17) + Diphosphate in the cytosol. anteisoheptadecanoyl-phosphatidate cytidylyltransferase (EC 2.7.7.41), encoded by ESM_RS0110540. MetaNetX MNXR80502.